OptFlux repository model iJO1366: Transport, Outer Membrane Porin (part 2 of 2)
Organism: Escherichia coli str. K-12 substr. MG1655
270 reactions and 7 genes.

- Glycerol 2-phosphate [extracellular] <=> Glycerol 2-phosphate [periplasm]. Glycerol-2-phosphate transport via diffusion (extracellular to periplasm), encoded by ompC or phoE or ompF or ompN.
- Glycerol 3-phosphate [extracellular] <=> Glycerol 3-phosphate [periplasm]. Glycerol-3-phosphate transport via diffusion (extracellular to periplasm), encoded by phoE or ompF or ompN or ompC.
- (R)-Glycerate [extracellular] <=> (R)-Glycerate [periplasm]. D-glycerate transport via diffusion (extracellular to periplasm), encoded by phoE or ompF or ompN or ompC.
- Glycolate [extracellular] <=> Glycolate [periplasm]. glycolate transport via diffusion (extracellular to periplasm), encoded by phoE or ompF or ompN or ompC.
- Glycerol [extracellular] <=> Glycerol [periplasm]. glycerol transport via diffusion (extracellular to periplasm), encoded by phoE or ompF or ompN or ompC.
- Glycine [extracellular] <=> Glycine [periplasm]. Glycine transport via diffusion (extracellular to periplasm), encoded by phoE or ompF or ompN or ompC.
- GMP [extracellular] <=> GMP [periplasm]. GMP transport via diffusion (extracellular to periplasm), encoded by ompN or ompC or phoE or ompF.
- Guanosine [extracellular] <=> Guanosine [periplasm]. guanosine transport via diffusion (extracellular to periplasm), encoded by phoE or ompF or ompN or ompC.
- Oxidized glutathione [extracellular] <=> Oxidized glutathione [periplasm]. glutathione (ox) transport via diffusion (extracellular to periplasm), encoded by phoE or ompF or ompN or ompC.
- Reduced glutathione [extracellular] <=> Reduced glutathione [periplasm]. glutathione transport via diffusion (extracellular to periplasm), encoded by phoE or ompF or ompN or ompC.
- GTP [extracellular] <=> GTP [periplasm]. GTP transport via diffusion (extracellular to periplasm), encoded by phoE or ompF or ompN or ompC.
- Hydrogen peroxide [extracellular] <=> Hydrogen peroxide [periplasm]. hydrogen peroxide transport via diffusion (external), encoded by phoE or ompF or ompN or ompC.
- H2O [extracellular] <=> H2O [periplasm]. H2O transport via diffusion (extracellular to periplasm), encoded by ompA or ompL or ompC or phoE or ompG or ompN or ompF (can also be spontaneous).
- Hydrogen sulfide [extracellular] <=> Hydrogen sulfide [periplasm]. h2s transport via diffusion (extracellular to periplasm), encoded by phoE or ompF or ompN or ompC.
- H2 [extracellular] <=> H2 [periplasm]. hydrogen transport via diffusion (extracellular to periplasm), encoded by phoE or ompF or ompN or ompC.
- 3-hydroxycinnamic acid [extracellular] <=> 3-hydroxycinnamic acid [periplasm]. 3-hydroxycinnamic acid transport via diffusion (extracellular to periplasm), encoded by phoE or ompF or ompN or ompC.
- Hg2+ [extracellular] <=> Hg2+ [periplasm]. mercury (Hg+2) transport via diffusion (extracellular to periplasm), encoded by phoE or ompF or ompN or ompC.
- L-Histidine [extracellular] <=> L-Histidine [periplasm]. L-histidine transport via diffusion (extracellular to periplasm), encoded by phoE or ompF or ompN or ompC.
- L-Homoserine [extracellular] <=> L-Homoserine [periplasm]. L-homoserine transport via diffusion (extracellular to periplasm), encoded by phoE or ompF or ompN or ompC.
- 3-(3-hydroxy-phenyl)propionate [extracellular] <=> 3-(3-hydroxy-phenyl)propionate [periplasm]. 3-(3-hydroxyphenyl)propionate transport via diffusion (extracellular to periplasm), encoded by ompF or ompN or ompC or phoE.
- Hexanoate (n-C6:0) [extracellular] <=> Hexanoate (n-C6:0) [periplasm]. Hexanoate transport via diffusion (extracellular to periplasm), encoded by ompC or phoE or ompF or ompN.
- Hypoxanthine [extracellular] <=> Hypoxanthine [periplasm]. Hypoxanthine transport via diffusion (extracellular to periplasm), encoded by phoE or ompF or ompN or ompC.
- H+ [extracellular] <=> H+ [periplasm]. proton transport via diffusion (extracellular to periplasm), encoded by ompF or ompN or ompC or phoE.
- L-Idonate [extracellular] <=> L-Idonate [periplasm]. L-idonate transport via diffusion (extracellular to periplasm), encoded by phoE or ompF or ompN or ompC.
- L-Isoleucine [extracellular] <=> L-Isoleucine [periplasm]. L-isoleucine transport via diffusion (extracellular to periplasm), encoded by phoE or ompF or ompN or ompC.
- IMP [extracellular] <=> IMP [periplasm]. IMP transport via diffusion (extracellular to periplasm), encoded by phoE or ompF or ompN or ompC.
- Indole [extracellular] <=> Indole [periplasm]. Indole transport via diffusion (extracellular to periplasm), encoded by phoE or ompF or ompN or ompC.
- myo-Inositol [extracellular] <=> myo-Inositol [periplasm]. inositol transport via diffusion (extracellular to periplasm), encoded by phoE or ompF or ompN or ompC.
- Isethionic acid [extracellular] <=> Isethionic acid [periplasm]. isethionate transport via diffusion (extracellular to periplasm), encoded by phoE or ompF or ompN or ompC.
- potassium [extracellular] <=> potassium [periplasm]. potassium transport via diffusion (extracellular to periplasm), encoded by phoE or ompF or ompN or ompC.
- L-Lactate [extracellular] <=> L-Lactate [periplasm]. L-lactate transport via diffusion (extracellular to periplasm), encoded by ompF or ompN or ompC or phoE.
- L-alanine-D-glutamate [extracellular] <=> L-alanine-D-glutamate [periplasm]. L-alanyl-D-glutamate transport via diffusion (extracellular to periplasm), encoded by ompC or ompN or phoE or ompF.
- L-alanine-L-glutamate [extracellular] <=> L-alanine-L-glutamate [periplasm]. L-alanyl-L-glutamate transport via diffusion (extracellular to periplasm), encoded by ompC or ompN or phoE or ompF.
- Lactose [extracellular] <=> Lactose [periplasm]. Lactose transport via diffusion (extracellular to periplasm), encoded by phoE or ompF or ompN or ompC.
- L-Leucine [extracellular] <=> L-Leucine [periplasm]. L-leucine transport via diffusion (extracellular to periplasm), encoded by phoE or ompF or ompN or ompC.
- Lipoate [extracellular] <=> Lipoate [periplasm]. lipoate transport via diffusion (extracellular to periplasm), encoded by ompN or ompC or ompF or phoE.
- L-Lysine [extracellular] <=> L-Lysine [periplasm]. L-lysine transport via diffusion (extracellular to periplasm), encoded by phoE or ompF or ompN or ompC.
- L-Lyxose [extracellular] <=> L-Lyxose [periplasm]. L-Lyxose transport via diffusion (extracellular to periplasm), encoded by phoE or ompF or ompN or ompC.
- D-Malate [extracellular] <=> D-Malate [periplasm]. D-Malate transport via diffusion (extracellular to periplasm), encoded by ompC or ompN or phoE or ompF.
- L-Malate [extracellular] <=> L-Malate [periplasm]. Malate transport via diffusion (extracellular to periplasm), encoded by phoE or ompF or ompN or ompC.
- D-Mannose 6-phosphate [extracellular] <=> D-Mannose 6-phosphate [periplasm]. Mannose 6-phosphate transport via diffusion (extracellular to periplasm), encoded by phoE or ompF or ompN or ompC.
- 2(alpha-D-Mannosyl)-D-glycerate [extracellular] <=> 2(alpha-D-Mannosyl)-D-glycerate [periplasm]. 2-O-alpha-mannosyl-D-glycerate transport via diffusion (extracellular to periplasm), encoded by phoE or ompF or ompN or ompC.
- D-Mannose [extracellular] <=> D-Mannose [periplasm]. D-mannose transport via diffusion (extracellular to periplasm), encoded by phoE or ompF or ompN or ompC.
- Melibiose [extracellular] <=> Melibiose [periplasm]. melibiose transport via diffusion (extracellular to periplasm), encoded by phoE or ompF or ompN or ompC.
- Methanol [extracellular] <=> Methanol [periplasm]. Methanol transport via diffusion (extracellular to periplasm), encoded by ompN or ompF or ompC or phoE.
- D-Methionine [extracellular] <=> D-Methionine [periplasm]. D-methionine transport via diffusion (extracellular to periplasm), encoded by phoE or ompF or ompN or ompC.
- L-Methionine Sulfoxide [extracellular] <=> L-Methionine Sulfoxide [periplasm]. L-methionine S-oxide diffusion (extracellular), encoded by phoE or ompF or ompN or ompC.
- L-methionine-R-sulfoxide [extracellular] <=> L-methionine-R-sulfoxide [periplasm]. L-methionine R-oxide diffusion (extracellular), encoded by phoE or ompF or ompN or ompC.
- L-Methionine [extracellular] <=> L-Methionine [periplasm]. L-methionine transport via diffusion (extracellular to periplasm), encoded by phoE or ompF or ompN or ompC.
- magnesium [extracellular] <=> magnesium [periplasm]. magnesium (Mg+2) transport via diffusion (extracellular to periplasm), encoded by phoE or ompF or ompN or ompC.
- minocycline [extracellular] <=> minocycline [periplasm]. Minocycline transport via diffusion (extracellular to periplasm), encoded by ompN or ompC or ompF or phoE.
- S-Methyl-L-methionine [extracellular] <=> S-Methyl-L-methionine [periplasm]. S-methyl-L-methionine transport via diffusion (extracellular to periplasm), encoded by phoE or ompF or ompN or ompC.
- D-Mannitol [extracellular] <=> D-Mannitol [periplasm]. mannitol transport via diffusion (extracellular to periplasm), encoded by phoE or ompF or ompN or ompC.
- Mn2+ [extracellular] <=> Mn2+ [periplasm]. Manganese (Mn+2) transport via diffusion (extracellular to periplasm), encoded by phoE or ompF or ompN or ompC.
- Molybdate [extracellular] <=> Molybdate [periplasm]. molybdate transport via diffusion (extracellular to periplasm), encoded by phoE or ompF or ompN or ompC.
- methanesulfonate [extracellular] <=> methanesulfonate [periplasm]. methanesulfonate transport via diffusion (extracellular to periplasm), encoded by phoE or ompF or ompN or ompC.
- Nitrous oxide [extracellular] <=> Nitrous oxide [periplasm]. nitrious oxide transport via diffusion (extracellular to periplasm), encoded by phoE or ompF or ompN or ompC.
- Nicotinate [extracellular] <=> Nicotinate [periplasm]. Nicotinic acid transport via diffusion (extracellular to periplasm), encoded by phoE or ompF or ompN or ompC.
- Sodium [extracellular] <=> Sodium [periplasm]. sodium transport via diffusion (extracellular to periplasm), encoded by phoE or ompF or ompN or ompC.
- Ammonium [extracellular] <=> Ammonium [periplasm]. ammonia transport via diffusion (extracellular to periplasm), encoded by phoE or ompF or ompN or ompC.
- nickel [extracellular] <=> nickel [periplasm]. nickel transport via diffusion (extracellular to periplasm), encoded by phoE or ompF or ompN or ompC.
- NMN [extracellular] <=> NMN [periplasm]. NMN transport via diffusion (extracellular to periplasm), encoded by phoE or ompF or ompN or ompC.
- Nitrite [extracellular] <=> Nitrite [periplasm]. nitrite transport via diffusion (extracellular to periplasm), encoded by phoE or ompF or ompN or ompC.
- Nitrate [extracellular] <=> Nitrate [periplasm]. nitrate transport via diffusion (extracellular to periplasm), encoded by ompN or phoE or ompF or ompC.
- Nitric oxide [extracellular] <=> Nitric oxide [periplasm]. nitric oxide transport via diffusion (extracellular to periplasm), encoded by phoE or ompF or ompN or ompC.
- Superoxide anion [extracellular] <=> Superoxide anion [periplasm]. superoxide anion transport via diffusion (extracellular to periplasm), encoded by ompN or ompC or phoE or ompF.
- O2 [extracellular] <=> O2 [periplasm]. oxygen transport via diffusion (extracellular to periplasm), encoded by phoE or ompF or ompN or ompC.
- octanoate (n-C8:0) [extracellular] <=> octanoate (n-C8:0) [periplasm]. Octanoate transport via diffusion (extracellular to periplasm), encoded by phoE or ompF or ompN or ompC.
- Ornithine [extracellular] <=> Ornithine [periplasm]. ornithine transport via diffusion (extracellular to periplasm), encoded by phoE or ompF or ompN or ompC.
- Orotate [extracellular] <=> Orotate [periplasm]. Orotate transport via diffusion (extracellular to periplasm), encoded by ompC or ompN or ompF or phoE.
- Phenylacetaldehyde [extracellular] <=> Phenylacetaldehyde [periplasm]. phenethylacetaldehyde transport via diffusion (extracellular to periplasm), encoded by phoE or ompF or ompN or ompC.
- Phenethylamine [extracellular] <=> Phenethylamine [periplasm]. phenethylamine transport via diffusion (extracellular to periplasm), encoded by phoE or ompF or ompN or ompC.
- L-Phenylalanine [extracellular] <=> L-Phenylalanine [periplasm]. L-phenylalanine transport via diffusion (extracellular to periplasm), encoded by phoE or ompF or ompN or ompC.
- Phosphate [extracellular] <=> Phosphate [periplasm]. phosphate transport via diffusion (extracellular to periplasm), encoded by phoE or ompF or ompN or ompC.
- (R)-Pantothenate [extracellular] <=> (R)-Pantothenate [periplasm]. Pantothenate transport via diffusion (extracellular to periplasm), encoded by phoE or ompF or ompN or ompC.
- Propanal [extracellular] <=> Propanal [periplasm]. propanal transport via diffusion (extracellular to periplasm), encoded by phoE or ompF or ompN or ompC.
- Propionate (n-C3:0) [extracellular] <=> Propionate (n-C3:0) [periplasm]. propionate transport via diffusion, encoded by ompN or ompF or ompC or phoE.
- Phenylpropanoate [extracellular] <=> Phenylpropanoate [periplasm]. 3-phenylpropionate transport via diffusion (extracellular to periplasm), encoded by phoE or ompF or ompN or ompC.
- Phosphonate [extracellular] <=> Phosphonate [periplasm]. Phosphonate transport via diffusion (extracellular to periplasm), encoded by phoE or ompF or ompN or ompC.
- L-Prolinylglycine [extracellular] <=> L-Prolinylglycine [periplasm]. L-Prolinylglycine transport via diffusion (extracellular to periplasm), encoded by phoE or ompF or ompN or ompC.
- L-Proline [extracellular] <=> L-Proline [periplasm]. L-proline transport via diffusion (extracellular to periplasm), encoded by ompN or ompC or phoE or ompF.
- psicoselysine [extracellular] <=> psicoselysine [periplasm]. psicoselysine transporter via diffusion (extracellular), encoded by ompC or ompN or phoE or ompF.
- O-Phospho-L-serine [extracellular] <=> O-Phospho-L-serine [periplasm]. phospho-L-serine transport via diffusion (extracellular to periplasm), encoded by phoE or ompF or ompN or ompC.
- Putrescine [extracellular] <=> Putrescine [periplasm]. putrescine transport via diffusion (extracellular to periplasm), encoded by phoE or ompF or ompN or ompC.
- Pyridoxamine [extracellular] <=> Pyridoxamine [periplasm]. pyridoxamine transport via diffusion (extracellular), encoded by ompC or ompF or ompN or phoE.
- Pyridoxine [extracellular] <=> Pyridoxine [periplasm]. pyridoxine transport via diffusion (extracellular), encoded by ompC or ompF or ompN or phoE.
- Pyridoxal [extracellular] <=> Pyridoxal [periplasm]. pyridoxal transport via diffusion (extracellular), encoded by ompC or ompF or ompN or phoE.
- Pyruvate [extracellular] <=> Pyruvate [periplasm]. pyruvate transport via diffusion (extracellular to periplasm), encoded by phoE or ompF or ompN or ompC.
- Quinate [extracellular] <=> Quinate [periplasm]. Quinate transport via diffusion (extracellular to periplasm), encoded by ompC or ompN or phoE or ompF.
- alpha-D-Ribose 5-phosphate [extracellular] <=> alpha-D-Ribose 5-phosphate [periplasm]. Ribose 5-phosphate transport via diffusion (extracellular to periplasm), encoded by phoE or ompF or ompN or ompC.
- D-Ribose [extracellular] <=> D-Ribose [periplasm]. ribose transport via diffusion (extracellular to periplasm), encoded by phoE or ompF or ompN or ompC.
- L-Rhamnose [extracellular] <=> L-Rhamnose [periplasm]. L-rhamnose transport via diffusion (extracellular to periplasm), encoded by ompC or phoE or ompF or ompN.
- D-Sorbitol [extracellular] <=> D-Sorbitol [periplasm]. D-sorbitol transport via diffusion (extracellular to periplasm), encoded by phoE or ompF or ompN or ompC.
- Selenate [extracellular] <=> Selenate [periplasm]. selenate transport via diffusion (extracellular to periplasm), encoded by ompN or ompF or ompC or phoE.
- L-Serine [extracellular] <=> L-Serine [periplasm]. L-serine transport via diffusion (extracellular to periplasm), encoded by phoE or ompF or ompN or ompC.
- Shikimate [extracellular] <=> Shikimate [periplasm]. shikimate transport via diffusion (extracellular to periplasm), encoded by phoE or ompF or ompN or ompC.
- selenite [extracellular] <=> selenite [periplasm]. selenite transport via diffusion (extracellular to periplasm), encoded by ompN or ompF or ompC or phoE.
- sulfur dioxide [extracellular] <=> sulfur dioxide [periplasm]. SO2 transport via diffusion (extracellular to periplasm), encoded by phoE or ompF or ompN or ompC.
- Sulfite [extracellular] <=> Sulfite [periplasm]. sulfite transport via diffusion (extracellular to periplasm), encoded by phoE or ompF or ompN or ompC.
- Sulfate [extracellular] <=> Sulfate [periplasm]. sulfate transport via diffusion (extracellular to periplasm), encoded by phoE or ompF or ompN or ompC.
- Spermidine [extracellular] <=> Spermidine [periplasm]. spermidine transport via diffusion (extracellular to periplasm), encoded by phoE or ompF or ompN or ompC.
- Succinate [extracellular] <=> Succinate [periplasm]. succinate transport via diffusion (extracellular to periplasm), encoded by phoE or ompF or ompN or ompC.
- Sucrose [extracellular] <=> Sucrose [periplasm]. sucrose transport transport via diffusion (extracellular to periplasm), encoded by phoE or ompF or ompN or ompC.
- sulfoacetate [extracellular] <=> sulfoacetate [periplasm]. sulfoaceate transport via diffusion (extracellular to periplasm), encoded by ompN or ompC or phoE or ompF.
- D-tartrate [extracellular] <=> D-tartrate [periplasm]. D-tartrate transport via diffusion (extracellular to periplasm), encoded by ompN or ompC or phoE or ompF.
- L-tartrate [extracellular] <=> L-tartrate [periplasm]. Tartrate transport via diffusion (extracellular to periplasm), encoded by phoE or ompF or ompN or ompC.
- Taurine [extracellular] <=> Taurine [periplasm]. taurine transport via diffusion (extracellular to periplasm), encoded by phoE or ompF or ompN or ompC.
- Thiocyanate [extracellular] <=> Thiocyanate [periplasm]. Thiocyanate transport via diffusion (extracellular to periplasm), encoded by phoE or ompF or ompN or ompC.
- Thymidine [extracellular] <=> Thymidine [periplasm]. thymidine transport via diffusion (extracellular to periplasm), encoded by phoE or ompF or ompN or ompC.
- Thiamin [extracellular] <=> Thiamin [periplasm]. Thiamine transport via diffusion (extracellular to periplasm), encoded by phoE or ompF or ompN or ompC.
- L-Threonine O-3-phosphate [extracellular] <=> L-Threonine O-3-phosphate [periplasm]. phospho-L-threonine transport via diffusion (extracellular to periplasm), encoded by phoE or ompF or ompN or ompC.
- L-Threonine [extracellular] <=> L-Threonine [periplasm]. L-threonine transport via diffusion (extracellular to periplasm), encoded by phoE or ompF or ompN or ompC.
- Thymine [extracellular] <=> Thymine [periplasm]. thymine transport via diffusion (extracellular to periplasm), encoded by ompF or ompN or ompC or phoE.
- Trimethylamine N-oxide [extracellular] <=> Trimethylamine N-oxide [periplasm]. Trimethylamine N-oxide transport via diffusion (extracellular to periplasm), encoded by phoE or ompF or ompN or ompC.
- trimethylamine [extracellular] <=> trimethylamine [periplasm]. Trimethylamine transport via diffusion (extracellular to periplasm), encoded by phoE or ompF or ompN or ompC.
- Trehalose [extracellular] <=> Trehalose [periplasm]. trehalose transport via diffusion (extracellular to periplasm), encoded by phoE or ompF or ompN or ompC.
- L-Tryptophan [extracellular] <=> L-Tryptophan [periplasm]. L-tryptophan transport via diffusion (extracellular to periplasm), encoded by phoE or ompF or ompN or ompC.
- Thiosulfate [extracellular] <=> Thiosulfate [periplasm]. thiosulfate transport via diffusion (extracellular to periplasm), encoded by phoE or ompF or ompN or ompC.
- tetracycline [extracellular] <=> tetracycline [periplasm]. Tetracycline transport via diffusion (extracellular to periplasm), encoded by ompN or ompC or ompF or phoE.
- tungstate [extracellular] <=> tungstate [periplasm]. tungstate transport via diffusion (extracellular to periplasm), encoded by ompC or ompN or phoE or ompF.
- Tyramine [extracellular] <=> Tyramine [periplasm]. tyramine transport via diffusion (extracellular to periplasm), encoded by phoE or ompF or ompN or ompC.
- Phosphotyrosine [extracellular] <=> Phosphotyrosine [periplasm]. phopho-L-tyrosine transport via diffusion (extracellular to periplasm), encoded by ompC or phoE or ompF or ompN.
- L-Tyrosine [extracellular] <=> L-Tyrosine [periplasm]. L-tyrosine transport via diffusion (extracellular to periplasm), encoded by phoE or ompF or ompN or ompC.
- UDP-N-acetyl-D-glucosamine [extracellular] <=> UDP-N-acetyl-D-glucosamine [periplasm]. UDP-N-acetyl-D-glucosamine transport via diffusion (extracellular to periplasm), encoded by phoE or ompF or ompN or ompC.
- UDP-N-acetyl-D-galactosamine [extracellular] <=> UDP-N-acetyl-D-galactosamine [periplasm]. UDP-N-acetyl-D-galactosamine transport via diffusion (extracellular to periplasm), encoded by phoE or ompF or ompN or ompC.
- UDPgalactose [extracellular] <=> UDPgalactose [periplasm]. UDPgalactose transport via diffusion (extracellular to periplasm), encoded by phoE or ompF or ompN or ompC.
- UDP-D-glucuronate [extracellular] <=> UDP-D-glucuronate [periplasm]. UDP-D-glucuronate transport via diffusion (extracellular to periplasm), encoded by phoE or ompF or ompN or ompC.
- UDPglucose [extracellular] <=> UDPglucose [periplasm]. UDPglucose transport via diffusion (extracellular to periplasm), encoded by phoE or ompF or ompN or ompC.
- UMP [extracellular] <=> UMP [periplasm]. UMP transport via diffusion (extracellular to periplasm), encoded by ompF or ompN or ompC or phoE.
- Uracil [extracellular] <=> Uracil [periplasm]. uracil transport via diffusion (extracellular to periplasm), encoded by phoE or ompF or ompN or ompC.
- Urea [extracellular] <=> Urea [periplasm]. Urea transport via diffusion (extracellular to periplasm), encoded by phoE or ompF or ompN or ompC.
- L-Valine [extracellular] <=> L-Valine [periplasm]. L-valine transport via diffusion (extracellular to periplasm), encoded by phoE or ompF or ompN or ompC.
- Xanthine [extracellular] <=> Xanthine [periplasm]. xanthine transport via diffusion (extracellular to periplasm), encoded by phoE or ompF or ompN or ompC.
- Xanthosine 5'-phosphate [extracellular] <=> Xanthosine 5'-phosphate [periplasm]. XMP transport via diffusion (extracellular to periplasm), encoded by phoE or ompF or ompN or ompC.
- Xanthosine [extracellular] <=> Xanthosine [periplasm]. xanthosine transport via diffusion (extracellular to periplasm), encoded by phoE or ompF or ompN or ompC.
- L-Xylulose [extracellular] <=> L-Xylulose [periplasm]. L-xylulose transport via diffusion (extracellular to periplasm), encoded by phoE or ompF or ompN or ompC.
- D-Xylose [extracellular] <=> D-Xylose [periplasm]. D-xylose transport via diffusion (extracellular to periplasm), encoded by phoE or ompF or ompN or ompC.
- Zinc [extracellular] <=> Zinc [periplasm]. zinc (Zn+2) transport via diffusion (extracellular to periplasm), encoded by phoE or ompF or ompN or ompC.